Cofactor and Prosthetic Group Biosynthesis in an organism or community that the file does not name
Subsystem of 15070 (SBRG/Pseudomonas_putida_GEMs), a genome-scale metabolic model of an organism or community that the file does not name. It holds 159 reactions and 150 genes.
The model file names no subsystems; reactions are grouped by the subsystem or pathway that their identifiers have in BiGG, VMH, KEGG or MetaCyc, so a group may be only a fragment of its pathway.

1. acyl carrier protein synthase (ACPS1), EC 2.7.8.7
   Apoprotein + CoA -> Acyl carrier protein + H+ + Adenosine 3',5'-bisphosphate  (cytosol)
   Genes: PP_1183

2. 4 amino 4 deoxychorismate synthase (ADCS), EC 2.6.1.85
   Chorismate + L-Glutamine -> 4-amino-4-deoxychorismate + L-Glutamate  (cytosol)
   Genes: PP_2329

3. 4 aminobenzoate synthase (ADCL), EC 4.1.3.38
   4-amino-4-deoxychorismate -> 4-Aminobenzoate + H+ + Pyruvate  (cytosol)
   Genes: PP_1917

4. 1 deoxy D xylulose 5 phosphate synthase (DXPS), EC 2.2.1.7
   Glyceraldehyde 3-phosphate + H+ + Pyruvate -> CO2 + 1-deoxy-D-xylulose 5-phosphate  (cytosol)
   Genes: PP_0527

5. 1 deoxy D xylulose reductoisomerase (DXPRIi), EC 1.1.1.267
   1-deoxy-D-xylulose 5-phosphate + H+ + NADPH -> 2-C-methyl-D-erythritol 4-phosphate + NADP+  (cytosol)
   Genes: PP_1597

6. 2 C methyl D erythritol 4 phosphate cytidylyltransferase (MEPCT), EC 2.7.7.60
   2-C-methyl-D-erythritol 4-phosphate + CTP + H+ -> 4-(cytidine 5'-diphospho)-2-C-methyl-D-erythritol + Diphosphate  (cytosol)
   Genes: PP_1614

7. 4 cytidine 5 diphospho 2 C methyl D erythritol kinase (CDPMEK), EC 2.7.1.148
   4-(cytidine 5'-diphospho)-2-C-methyl-D-erythritol + ATP -> 2-phospho-4-(cytidine 5'-diphospho)-2-C-methyl-D-erythritol + ADP + H+  (cytosol)
   Genes: PP_0723

8. 2 C methyl D erythritol 2 4 cyclodiphosphate synthase (MECDPS), EC 4.6.1.12
   2-phospho-4-(cytidine 5'-diphospho)-2-C-methyl-D-erythritol -> 2-C-methyl-D-erythritol 2,4-cyclodiphosphate + CMP  (cytosol)
   Genes: PP_1618

9. 2C methyl D erythritol 2 4 cyclodiphosphate dehydratase (MECDPDH5)
   2-C-methyl-D-erythritol 2,4-cyclodiphosphate + 2 Flavodoxin reduced + H+ -> 2 Flavodoxin semi oxidized + 1-hydroxy-2-methyl-2-(E)-butenyl 4-diphosphate + H2O  (cytosol)
   Genes: PP_1625 and PP_0853

10. 1 hydroxy 2 methyl 2 E butenyl 4 diphosphate reductase dmpp (DMPPS), EC 1.17.1.2
   1-hydroxy-2-methyl-2-(E)-butenyl 4-diphosphate + H+ + NADH -> Dimethylallyl diphosphate + H2O + NAD+  (cytosol)
   Genes: PP_0606

11. dimethylallyltranstransferase (DMATT), EC 2.5.1.1
   Dimethylallyl diphosphate + Isopentenyl diphosphate -> Geranyl diphosphate + Diphosphate  (cytosol)
   Genes: PP_0528

12. geranyltranstransferase (GRTT), EC 2.5.1.10
   Geranyl diphosphate + Isopentenyl diphosphate -> Farnesyl diphosphate + Diphosphate  (cytosol)
   Genes: PP_0528

13. Heme O synthase (HEMEOS), EC 2.5.1.-
   Farnesyl diphosphate + H2O + Protoheme -> Heme O + Diphosphate  (cytosol)
   Genes: PP_0816 or PP_0110

14. Octaprenyl pyrophosphate synthase (OCTDPS), EC 2.5.1.90
   Farnesyl diphosphate + 5 Isopentenyl diphosphate -> All-trans-Octaprenyl diphosphate + 5 Diphosphate  (cytosol)
   Genes: PP_0687

15. Hydroxybenzoate octaprenyltransferase (HBZOPT), EC 2.5.1.39
   4-Hydroxybenzoate + All-trans-Octaprenyl diphosphate -> 3-Octaprenyl-4-hydroxybenzoate + Diphosphate  (cytosol)
   Genes: PP_5318

16. Octaprenyl hydroxybenzoate decarboxylase (OPHBDC), EC 4.1.1.98
   3-Octaprenyl-4-hydroxybenzoate + H+ -> 2-Octaprenylphenol + CO2  (cytosol)
   Genes: PP_5213 or PP_0548

17. 2 Octaprenylphenol hydroxylase (OPHHX)
   2-Octaprenylphenol + 0.5 O2 -> 2-Octaprenyl-6-hydroxyphenol  (cytosol)
   Genes: PP_5013

18. 2 octaprenyl 6 hydroxyphenol methylase (OHPHM), EC 2.1.1.222
   2-Octaprenyl-6-hydroxyphenol + S-Adenosyl-L-methionine -> 2-Octaprenyl-6-methoxyphenol + S-Adenosyl-L-homocysteine + H+  (cytosol)
   Genes: PP_1765

19. 2 octaprenyl 6 methoxyphenol hydroxylase (OMPHHX)
   2-Octaprenyl-6-methoxyphenol + 0.5 O2 -> 2-Octaprenyl-6-methoxy-1,4-benzoquinol  (cytosol)
   Genes: PP_5199

20. 2 Octaprenyl 6 methoxy benzoquinol methylase (OMBZLM), EC 2.1.1.201
   2-Octaprenyl-6-methoxy-1,4-benzoquinol + S-Adenosyl-L-methionine -> 2-Octaprenyl-3-methyl-6-methoxy- 1,4-benzoquinol + S-Adenosyl-L-homocysteine + H+  (cytosol)
   Genes: PP_5011

21. 2 Octaprenyl 3 methyl 6 methoxy 1 4 benzoquinol hydroxylase (OMMBLHX)
   2-Octaprenyl-3-methyl-6-methoxy- 1,4-benzoquinol + 0.5 O2 -> 2-Octaprenyl-3-methyl-5-hydroxy-6-methoxy-1,4-benzoquinol  (cytosol)
   Genes: PP_0427 or PP_5197

22. 3 Dimethylubiquinonol 3 methyltransferase (DMQMT), EC 2.1.1.64
   2-Octaprenyl-3-methyl-5-hydroxy-6-methoxy-1,4-benzoquinol + S-Adenosyl-L-methionine -> S-Adenosyl-L-homocysteine + H+ + Ubiquinol-8  (cytosol)
   Genes: PP_1765

23. Undecaprenyl diphosphate synthase (UDCPDPS), EC 2.5.1, 2.5.1.31, 2.5.1.
   Farnesyl diphosphate + 8 Isopentenyl diphosphate -> 8 Diphosphate + Undecaprenyl diphosphate  (cytosol)
   Genes: PP_1595

24. isopentenyl diphosphate D isomerase (IPDDI), EC 5.3.3.2
   Isopentenyl diphosphate <-> Dimethylallyl diphosphate  (cytosol)
   Genes: PP_0565

25. 1 hydroxy 2 methyl 2 E butenyl 4 diphosphate reductase ipdp (IPDPS), EC 1.17.1.2
   1-hydroxy-2-methyl-2-(E)-butenyl 4-diphosphate + H+ + NADH -> H2O + Isopentenyl diphosphate + NAD+  (cytosol)
   Genes: PP_0606

26. Pyridoxine 5 phosphate synthase (PDX5PS)
   1-deoxy-D-xylulose 5-phosphate + NAD+ + O-Phospho-4-hydroxy-L-threonine -> CO2 + 2 H2O + H+ + NADH + Pyridoxine 5'-phosphate + Phosphate  (cytosol)
   Genes: PP_0402 and PP_1436

27. pyridoxine 5 phosphate oxidase (PDX5POi), EC 1.4.3.5
   O2 + Pyridoxine 5'-phosphate -> Hydrogen peroxide + Pyridoxal 5'-phosphate  (cytosol)
   Genes: PP_1129

28. thiazole phosphate synthesis (THZPSN)
   ATP + L-Cysteine + 1-deoxy-D-xylulose 5-phosphate + L-Tyrosine -> 4-Hydroxy-benzyl alcohol + 4-Methyl-5-(2-phosphoethyl)-thiazole + L-Alanine + AMP + CO2 + H2O + H+ + Diphosphate  (cytosol)
   Genes: (PP_0842 or PP_2435) and PP_5104 and PP_5045 and PP_5105

29. thiamine phosphate diphosphorylase (TMPPP), EC 2.5.1.3
   2-Methyl-4-amino-5-hydroxymethylpyrimidine diphosphate + 4-Methyl-5-(2-phosphoethyl)-thiazole + H+ -> Diphosphate + Thiamin monophosphate  (cytosol)
   Genes: PP_4783

30. thiamine phosphate kinase (TMPK), EC 2.7.4.16
   ATP + Thiamin monophosphate -> ADP + Thiamine diphosphate  (cytosol)
   Genes: PP_0519

31. thiamin pyrophosphatase (TDP), EC 3.6.1.15
   H2O + Thiamine diphosphate -> H+ + Phosphate + Thiamin monophosphate  (cytosol)
   Genes: PP_5100

32. 8 amino 7 oxononanoate synthase (AOXSr2), EC 2.3.1.47
   L-Alanine + Pimeloyl-[acyl-carrier protein] -> 8-Amino-7-oxononanoate + Acyl carrier protein + CO2  (cytosol)
   Genes: PP_0363

33. adenosylmethionine 8 amino 7 oxononanoate transaminase (AMAOTr), EC 2.6.1.62
   8-Amino-7-oxononanoate + S-Adenosyl-L-methionine <-> S-Adenosyl-4-methylthio-2-oxobutanoate + 7,8-Diaminononanoate  (cytosol)
   Genes: PP_4984

34. dethiobiotin synthase (DBTS), EC 6.3.3.3
   ATP + CO2 + 7,8-Diaminononanoate -> ADP + Dethiobiotin + 3 H+ + Phosphate  (cytosol)
   Genes: PP_0366

35. Biotin synthase (BTS5), EC 2.8.1.6
   [2Fe-2S] iron-sulfur cluster + S-Adenosyl-L-methionine + Dethiobiotin -> [2Fe-1S] desulfurated iron-sulfur cluster + Biotin + 5'-Deoxyadenosine + H+ + L-Methionine  (cytosol)
   Genes: PP_0362

36. ISC 2Fe 2S regeneration (I2FE2SR)
   [2Fe-1S] desulfurated iron-sulfur cluster + IscS with bound sulfur + IscU scaffold protein -> 4 H+ + IscS sulfur acceptor protein + IscU with bound [2Fe-2S] cluster  (cytosol)
   Genes: (PP_0842 or PP_2435) and PP_0843

37. ISC Cysteine desulfuration (ICYSDS)
   L-Cysteine + IscS sulfur acceptor protein -> L-Alanine + IscS with bound sulfur  (cytosol)
   Genes: PP_0842 or PP_2435

38. MoaD sulfuration nadh assumed (MOADSUx)
   IscS with bound sulfur + MoaD Protein with bound AMP + NADH -> AMP + IscS sulfur acceptor protein + MoaD Protein with thiocarboxylate + NAD+  (cytosol)
   Genes: (PP_0842 or PP_2435) and PP_1293

39. molybdopterin synthase (MPTS)
   Cyclic pyranopterin monophosphate + Copper + 2 MoaD Protein with thiocarboxylate -> 5 H+ + 2 MoaD Protein with carboxylate + Molybdopterin  (cytosol)
   Genes: PP_1293 and PP_1294

40. molybdopterin synthase sulfurylase (MPTSS)
   ATP + H+ + MoaD Protein with carboxylate -> MoaD Protein with bound AMP + Diphosphate  (cytosol)
   Genes: PP_0735

41. molybdopterin adenylyltransferase (MPTAT), EC 2.7.7.75
   ATP + H+ + Molybdopterin -> Adenylated molybdopterin + Diphosphate  (cytosol)
   Genes: PP_2122 or PP_4600

42. bis molybdenum cofactor synthase (BMOCOS)
   Molybdenum cofactor + Adenylated molybdopterin -> AMP + Bis-molybdenum cofactor + Copper  (cytosol)
   Genes: PP_2123

43. bis molybdopterin guanine dinucleotide synthase single GDP (BMOGDS1)
   Bis-molybdenum cofactor + GTP + H+ -> Bis-molybdopterin mono-guanine dinucleotide + Diphosphate  (cytosol)
   Genes: PP_3457

44. bis molybdopterin guanine dinucleotide synthase (BMOGDS2)
   Bis-molybdopterin mono-guanine dinucleotide + GTP + H+ -> Bis-molybdopterin guanine dinucleotide + Diphosphate  (cytosol)
   Genes: PP_3457

45. tungsten bispterin cofactor synthase (BWCOS)
   Adenylated molybdopterin + Tungsten binding cofactor -> AMP + Tungsten bispterin cofactor + Copper  (cytosol)
   Genes: PP_2123

46. tungsten bispterin guanine dinucleotide synthase single GDP (BWCOGDS1)
   Tungsten bispterin cofactor + GTP + H+ -> Tungsten bispterin cofactor mono-guanine dinucleotide + Diphosphate  (cytosol)
   Genes: PP_3457

47. tungsten bispterin guanine dinucleotide synthase (BWCOGDS2)
   Tungsten bispterin cofactor mono-guanine dinucleotide + GTP + H+ -> Tungsten bispterin cofactor guanine dinucleotide + Diphosphate  (cytosol)
   Genes: PP_3457

48. molybdenum cofactor synthase (MOCOS)
   2 H+ + Molybdate + Adenylated molybdopterin -> AMP + Copper + H2O + Molybdenum cofactor  (cytosol)
   Genes: PP_2123

49. molybdopterin guanine dinucleotide synthase (MOGDS)
   GTP + H+ + Molybdenum cofactor -> Molybdopterin guanine dinucleotide + Diphosphate  (cytosol)
   Genes: PP_3457

50. tungsten pterin cofactor synthase (WCOS)
   2 H+ + Adenylated molybdopterin + Tungstate -> AMP + Copper + H2O + Tungsten binding cofactor  (cytosol)
   Genes: PP_2123

51. ISC 2Fe 2S Transfer (I2FE2ST)
   4 H+ + IscU with bound [2Fe-2S] cluster -> [2Fe-2S] iron-sulfur cluster + IscU scaffold protein  (cytosol)
   Genes: PP_0844 and PP_0843

52. 5 deoxyadenosine nuclosidase (5DOAN)
   5'-Deoxyadenosine + H2O -> 5'-deoxyribose + Adenine  (cytosol)

53. dihydrofolate synthase (DHFS), EC 6.3.2.12
   ATP + Dihydropteroate + L-Glutamate -> ADP + 7,8-Dihydrofolate + H+ + Phosphate  (cytosol)
   Genes: PP_1997

54. dihydrofolate reductase (DHFR), EC 1.5.1.3
   7,8-Dihydrofolate + H+ + NADPH <-> NADP+ + 5,6,7,8-Tetrahydrofolate  (cytosol)
   Genes: PP_5132

55. gamma glutamylcysteine synthetase (GLUCYS), EC 6.3.2.2
   ATP + L-Cysteine + L-Glutamate -> ADP + Gamma-L-Glutamyl-L-cysteine + H+ + Phosphate  (cytosol)
   Genes: PP_0243

56. glutathione synthetase (GTHS), EC 6.3.2.3
   ATP + Gamma-L-Glutamyl-L-cysteine + Glycine -> ADP + Reduced glutathione + H+ + Phosphate  (cytosol)
   Genes: PP_4993

57. formaldehyde glutathione ligase spontaneous (FALGTHLs), EC 4.4.1.22
   Formaldehyde + Reduced glutathione <-> Hydroxymethylglutathione  (cytosol)
   Genes: PP_s0001

58. formaldehyde dehydrogenase (FALDH2), EC 1.1.1, 1.1.1.284
   Hydroxymethylglutathione + NAD+ <-> S-Formylglutathione + H+ + NADH  (cytosol)
   Genes: PP_1616

59. S Formylglutathione hydralase (SFGTHi), EC 3.1.2.12
   S-Formylglutathione + H2O -> Formate + Reduced glutathione + H+  (cytosol)
   Genes: PP_1617

60. glutathione oxidoreductase (GTHOr), EC 1.8.1.7
   Oxidized glutathione + H+ + NADPH <-> 2 Reduced glutathione + NADP+  (cytosol)
   Genes: PP_3819

61. Glutamyl tRNA synthetase (GLUTRS), EC 6.1.1.17
   ATP + L-Glutamate + TRNA (Glu) -> AMP + L-Glutamyl-tRNA(Glu) + Diphosphate  (cytosol)
   Genes: PP_1977

62. glutamyl tRNA reductase (GLUTRR), EC 1.2.1.70
   L-Glutamyl-tRNA(Glu) + H+ + NADPH -> L-Glutamate 1-semialdehyde + NADP+ + TRNA (Glu)  (cytosol)
   Genes: PP_0732

63. glutamate 1 semialdehyde aminotransferase (G1SAT), EC 5.4.3.8
   L-Glutamate 1-semialdehyde <-> 5-Amino-4-oxopentanoate  (cytosol)
   Genes: PP_4784

64. porphobilinogen synthase (PPBNGS), EC 4.2.1.24
   2 5-Amino-4-oxopentanoate -> 2 H2O + H+ + Porphobilinogen  (cytosol)
   Genes: PP_2913

65. hydroxymethylbilane synthase (HMBS), EC 4.3.1.8
   H2O + 4 Porphobilinogen -> Hydroxymethylbilane + 4 Ammonium  (cytosol)
   Genes: PP_0186

66. uroporphyrinogen III synthase (UPP3S), EC 4.2.1.75
   Hydroxymethylbilane -> H2O + Uroporphyrinogen III  (cytosol)
   Genes: PP_0187

67. uroporphyrinogen methyltransferase (UPP3MT), EC 2.1.1.107
   2 S-Adenosyl-L-methionine + Uroporphyrinogen III -> 2 S-Adenosyl-L-homocysteine + Dihydrosirohydrochlorin + H+  (cytosol)
   Genes: PP_2090 or PP_3999 or PP_0188

68. sirohydrochlorin dehydrogenase NAD (SHCHD2), EC 1.3.1.76
   Dihydrosirohydrochlorin + NAD+ -> H+ + NADH + Sirohydrochlorin  (cytosol)
   Genes: PP_3999

69. sirohydrochlorin ferrochelatase (SHCHF), EC 4.99.1.4
   Fe2+ + Sirohydrochlorin -> 3 H+ + Siroheme  (cytosol)
   Genes: PP_3999

70. uroporphyrinogen decarboxylase uroporphyrinogen III (UPPDC1), EC 4.1.1.37
   4 H+ + Uroporphyrinogen III -> 4 CO2 + Coproporphyrinogen III  (cytosol)
   Genes: PP_5074

71. coproporphyrinogen oxidase O2 required (CPPPGO), EC 1.3.3.3
   Coproporphyrinogen III + 2 H+ + O2 -> 2 CO2 + 2 H2O + Protoporphyrinogen IX  (cytosol)
   Genes: PP_0073

72. protoporphyrinogen oxidase aerobic (PPPGO), EC 1.3.3.4
   1.5 O2 + Protoporphyrinogen IX -> 3 H2O + Protoporphyrin  (cytosol)
   Genes: PP_0189

73. Ferrochelatase (FCLT), EC 4.99.1.1
   Fe2+ + Protoporphyrin -> 2 H+ + Protoheme  (cytosol)
   Genes: PP_0744

74. Oxygen Independent coproporphyrinogen III oxidase (CPPPGO2), EC 1.3.98.3, 1.3.99.22
   2 S-Adenosyl-L-methionine + Coproporphyrinogen III -> 2 CO2 + 2 5'-Deoxyadenosine + 2 L-Methionine + Protoporphyrinogen IX  (cytosol)
   Genes: PP_4264

75. O Phospho 4 hydroxy L threonine2 oxoglutarate aminotransferase (OHPBAT), EC 2.6.1.52
   L-Glutamate + 2-Oxo-3-hydroxy-4-phosphobutanoate <-> 2-Oxoglutarate + O-Phospho-4-hydroxy-L-threonine  (cytosol)
   Genes: PP_1768

76. 4 Hydroxy L threonine synthase (4HTHRS), EC 4.2.3, 4.2.3.1
   H2O + O-Phospho-4-hydroxy-L-threonine -> 4-Hydroxy-L-threonine + Phosphate  (cytosol)
   Genes: PP_1471 or PP_0662

77. adenosylcobyric acid synthase glutamine hydrolysing (ADCYRS), EC 6.3.5.10
   Adenosyl cobyrinate diamide + 4 ATP + 4 L-Glutamine + 4 H2O -> Adenosyl-cobyric acid + 4 ADP + 4 L-Glutamate + 4 H+ + 4 Phosphate  (cytosol)
   Genes: PP_1677

78. 4 amino 2 methyl 5 phosphomethylpyrimidine synthetase (AMPMS2)
   5-amino-1-(5-phospho-D-ribosyl)imidazole + H2O + NAD+ -> 4-Amino-2-methyl-5-phosphomethylpyrimidine + 2 Formate + 3 H+ + NADH  (cytosol)
   Genes: PP_4922

79. phosphomethylpyrimidine kinase (PMPK), EC 2.7.4.7
   4-Amino-2-methyl-5-phosphomethylpyrimidine + ATP -> 2-Methyl-4-amino-5-hydroxymethylpyrimidine diphosphate + ADP  (cytosol)
   Genes: PP_4782

80. L aspartate oxidase (ASPO3)
   L-Aspartate + Ubiquinone-8 -> H+ + Iminoaspartate + Ubiquinol-8  (cytosol)
   Genes: PP_1426

81. quinolinate synthase (QULNS), EC 2.5.1.72
   Dihydroxyacetone phosphate + Iminoaspartate -> 2 H2O + Phosphate + Quinolinate  (cytosol)
   Genes: PP_1231

82. nicotinate nucleotide diphosphorylase carboxylating (NNDPR), EC 2.4.2.19
   2 H+ + 5-Phospho-alpha-D-ribose 1-diphosphate + Quinolinate -> CO2 + Nicotinate D-ribonucleotide + Diphosphate  (cytosol)
   Genes: PP_0787

83. Nicotinate nucleotide dimethylbenzimidazole phosphoribosyltransferase (NNDMBRT), EC 2.4.2.21
   5,6-Dimethylbenzimidazole + Nicotinate D-ribonucleotide -> N1-(5-Phospho-alpha-D-ribosyl)-5,6-dimethylbenzimidazole + H+ + Nicotinate  (cytosol)
   Genes: PP_1679

84. alpha ribazole 5 phosphate phosphatase (RZ5PP), EC 3.1.3.73
   N1-(5-Phospho-alpha-D-ribosyl)-5,6-dimethylbenzimidazole + H2O -> Phosphate + N1-(alpha-D-ribosyl)-5,6-dimethylbenzimidazole  (cytosol)
   Genes: PP_1680

85. Adenosylcobalamin 5 phosphate synthase (ADOCBLS), EC 2.7.8.26
   Adenosine-GDP-cobinamide + N1-(alpha-D-ribosyl)-5,6-dimethylbenzimidazole -> Adenosylcobalamin + GMP + H+  (cytosol)
   Genes: PP_1681

86. cob I alamin adenosyltransferase (CBLAT), EC 2.5.1.17
   ATP + Cob(I)alamin + H+ <-> Adenosylcobalamin + Inorganic triphosphate  (cytosol)
   Genes: PP_1672

87. Cobinamide adenyltransferase (CBIAT), EC 2.5.1.17
   ATP + Cobinamide + H+ <-> Adenosyl cobinamide + Inorganic triphosphate  (cytosol)
   Genes: PP_1672

88. Adenosyl cobinamide kinase (ADOCBIK), EC 2.7.1.156
   Adenosyl cobinamide + ATP -> Adenosyl cobinamide phosphate + ADP + H+  (cytosol)
   Genes: PP_1678

89. Adenosyl cobinamide phosphate guanyltransferase (ACBIPGT), EC 2.7.7.62
   Adenosyl cobinamide phosphate + GTP + H+ -> Adenosine-GDP-cobinamide + Diphosphate  (cytosol)
   Genes: PP_1678

90. nicotinic acid mononucleotide pyrophosphorylase (NAMNPP), EC 2.4.2.11
   ATP + H2O + Nicotinate + 5-Phospho-alpha-D-ribose 1-diphosphate -> ADP + Nicotinate D-ribonucleotide + Phosphate + Diphosphate  (cytosol)
   Genes: PP_4868

91. L aspartate oxidase (ASPO5), EC 1.5.99
   L-Aspartate + Fumarate -> H+ + Iminoaspartate + Succinate  (cytosol)
   Genes: PP_1426

92. L aspartate oxidase (ASPO6), EC 1.4.3.16
   L-Aspartate + O2 -> Hydrogen peroxide + H+ + Iminoaspartate  (cytosol)
   Genes: PP_1426

93. Chorismate pyruvate lyase (CHRPL), EC 4.1.3.40
   Chorismate -> 4-Hydroxybenzoate + Pyruvate  (cytosol)
   Genes: PP_5317

94. cyclic pyranopterin monophosphate synthase (CPMPS), EC 4.1.99.18
   GTP + H2O -> Cyclic pyranopterin monophosphate + Diphosphate  (cytosol)
   Genes: (PP_1969 and PP_1292) or (PP_4597 and PP_1292)

95. 3 4 Dihydroxy 2 butanone 4 phosphate synthase (DB4PS), EC 4.1.99.12
   D-Ribulose 5-phosphate -> 3,4-dihydroxy-2-butanone 4-phosphate + Formate + H+  (cytosol)
   Genes: PP_3813 or PP_0530 or PP_0516

96. riboflavin synthase (RBFSa), EC 2.5.1.9
   4-(1-D-Ribitylamino)-5-aminouracil + 3,4-dihydroxy-2-butanone 4-phosphate -> 6,7-Dimethyl-8-(1-D-ribityl)lumazine + 2 H2O + Phosphate  (cytosol)
   Genes: PP_0515 or PP_2916

97. riboflavin synthase (RBFSb), EC 2.5.1.9
   2 6,7-Dimethyl-8-(1-D-ribityl)lumazine -> 4-(1-D-Ribitylamino)-5-aminouracil + Riboflavin  (cytosol)
   Genes: PP_0517

98. riboflavin kinase (RBFK), EC 2.7.1.26
   ATP + Riboflavin -> ADP + FMN + H+  (cytosol)
   Genes: PP_0602

99. FMN adenylyltransferase (FMNAT), EC 2.7.7.2
   ATP + FMN + H+ -> FAD + Diphosphate  (cytosol)
   Genes: PP_0602

100. FMN reductase (FMNRx), EC 1.5.1.-, 1.5.1.36, 1.5.1.39
   FMN + H+ + NADH -> Reduced FMN + NAD+  (cytosol)
   Genes: PP_4646 or PP_2764

101. FMN reductase (FMNRx2), EC 1.5.1.-, 1.5.1.38, 1.5.1.39
   FMN + H+ + NADPH -> Reduced FMN + NADP+  (cytosol)
   Genes: PP_0236 or PP_1638 or PP_4646

102. Flavin reductase (NAD) (FLVRx), EC 1.5.1.36, 1.5.1.41
   H+ + NADH + Riboflavin -> NAD+ + Reduced riboflavin  (cytosol)
   Genes: 12633_03179

103. Erythrose 4 phosphate dehydrogenase (E4PD), EC 1.2.1.72
   D-Erythrose 4-phosphate + H2O + NAD+ <-> 4-Phospho-D-erythronate + 2 H+ + NADH  (cytosol)
   Genes: PP_4964

104. Erythronate 4 phosphate 4per dehydrogenase (PERD), EC 1.1.1.290
   4-Phospho-D-erythronate + NAD+ <-> H+ + NADH + 2-Oxo-3-hydroxy-4-phosphobutanoate  (cytosol)
   Genes: PP_2117

105. GDP diphosphokinase (GDPDPK), EC 2.7.6.5
   ATP + GDP -> AMP + H+ + Guanosine 3',5'-bis(diphosphate)  (cytosol)
   Genes: PP_1656 or PP_5302

106. guanosine 3 5 bis diphosphate 3 diphosphatase (PPGPPDP), EC 3.1.7.2
   H2O + Guanosine 3',5'-bis(diphosphate) -> GDP + Diphosphate  (cytosol)
   Genes: PP_5302

107. glutathione hydralase periplasmic (GTHRDHpp), EC 3.4.19, 3.4.19.13
   Reduced glutathione + H2O -> Cys Gly + L-Glutamate  (compartment p)
   Genes: PP_3535 or PP_4659

108. GTP cyclohydrolase I (GTPCI), EC 3.5.4.16
   GTP + H2O -> 2-Amino-4-hydroxy-6-(erythro-1,2,3-trihydroxypropyl)dihydropteridine triphosphate + Formate + H+  (cytosol)
   Genes: PP_2512 or PP_3324 or 12633_01385

109. 6 carboxy 5 6 7 8 tetrahydropterin synthase (CPH4S), EC 4.1.2.50
   2-Amino-4-hydroxy-6-(erythro-1,2,3-trihydroxypropyl)dihydropteridine triphosphate + H2O -> Acetaldehyde + 6-carboxy-5,6,7,8-tetrahydropterin + H+ + Inorganic triphosphate  (cytosol)
   Genes: PP_2341

110. 7 deaza 7 carboxyguanine synthase (CDGS), EC 4.3.99.3
   6-carboxy-5,6,7,8-tetrahydropterin + H+ -> 7-deaza-7-carboxyguanine + Ammonium  (cytosol)
   Genes: PP_1225

111. 7 cyano 7 carbaguanine synthase (CCGS), EC 6.3.4.20
   ATP + 7-deaza-7-carboxyguanine + Ammonium -> ADP + H2O + H+ + Phosphate + 7-cyano-7-carbaguanine  (cytosol)
   Genes: PP_1226

112. 7 cyano 7 deazaguanine reductase (CDGR), EC 1.7.1.13
   3 H+ + 2 NADPH + 7-cyano-7-carbaguanine -> 2 NADP+ + 7-aminomethyl-7-deazaguanine  (cytosol)
   Genes: PP_2160

113. Dihydroneopterin triphosphate pyrophosphatase (DNTPPA), EC 3.6.1.67
   2-Amino-4-hydroxy-6-(erythro-1,2,3-trihydroxypropyl)dihydropteridine triphosphate + H2O -> Dihydroneopterin monophosphate + H+ + Diphosphate  (cytosol)

114. Dihydroneopterin monophosphate dephosphorylase (DNMPPA), EC 3.6.1, 3.6.1.-
   Dihydroneopterin monophosphate + H2O -> Dihydroneopterin + Phosphate  (cytosol)

115. Dihydroneopterin epimerase (DHNPTE)
   Dihydroneopterin <-> Dihydromonapterin  (cytosol)
   Genes: PP_0392

116. Dihydromonapterin reductase (DHMPTR)
   Dihydromonapterin + H+ + NADPH -> NADP+ + Tetrahydromonapterin  (cytosol)
   Genes: PP_4632

117. Dihydroneopterin triphosphate 2'-epimerase (DHPTPE), EC 5.1.99.
   2-Amino-4-hydroxy-6-(erythro-1,2,3-trihydroxypropyl)dihydropteridine triphosphate -> Dihydromonapterin-triphosphate  (cytosol)
   Genes: 31800_01082

118. GTP cyclohydrolase II 25drapp (GTPCII2), EC 3.5.4.25
   GTP + 3 H2O -> 2,5-Diamino-6-(ribosylamino)-4-(3H)-pyrimidinone 5'-phosphate + Formate + 2 H+ + Diphosphate  (cytosol)
   Genes: PP_0522 or PP_0516 or PP_3813

119. diaminohydroxyphosphoribosylaminopryrimidine deaminase 25drapp (DHPPDA2), EC 3.5.4.26
   2,5-Diamino-6-(ribosylamino)-4-(3H)-pyrimidinone 5'-phosphate + H2O + H+ -> 5-Amino-6-(5'-phosphoribosylamino)uracil + Ammonium  (cytosol)
   Genes: PP_0514

120. 5 amino 6 5 phosphoribosylamino uracil reductase (APRAUR), EC 1.1.1.193
   5-Amino-6-(5'-phosphoribosylamino)uracil + H+ + NADPH -> 5-Amino-6-(5'-phosphoribitylamino)uracil + NADP+  (cytosol)
   Genes: PP_0514

121. pyrimidine phosphatase (PMDPHT), EC 3.1.3.-, 3.1.3.104
   5-Amino-6-(5'-phosphoribitylamino)uracil + H2O -> 4-(1-D-Ribitylamino)-5-aminouracil + Phosphate  (cytosol)

122. GTP diphosphokinase (GTPDPK), EC 2.7.6.5
   ATP + GTP -> AMP + Guanosine 3'-diphosphate 5'-triphosphate + H+  (cytosol)
   Genes: PP_1656

123. guanosine 3 diphosphate 5 triphosphate 3 diphosphatase (GDPTPDP), EC 3.1.7.2
   Guanosine 3'-diphosphate 5'-triphosphate + H2O -> GTP + Diphosphate  (cytosol)
   Genes: PP_5302

124. guanosine 5 triphosphate 3 diphosphate diphosphatase (GTPDPDP), EC 3.6.1.40
   Guanosine 3'-diphosphate 5'-triphosphate + H2O -> H+ + Phosphate + Guanosine 3',5'-bis(diphosphate)  (cytosol)
   Genes: PP_5216

125. hydroxymethylpyrimidine kinase ATP (HMPK1), EC 2.7.1.49
   4-Amino-5-hydroxymethyl-2-methylpyrimidine + ATP -> 4-Amino-2-methyl-5-phosphomethylpyrimidine + ADP + H+  (cytosol)
   Genes: PP_4782

126. ISC 4Fe 4S Transfer (I4FE4ST)
   4 H+ + IscU with bound [4Fe-4S] cluster -> [4Fe-4S] iron-sulfur cluster + IscU scaffold protein  (cytosol)
   Genes: PP_0844 and PP_0843

127. Lipoate synthase (LIPOS)
   [4Fe-4S] iron-sulfur cluster + 2 S-Adenosyl-L-methionine + H+ + NAD+ + Octanoate (protein bound) -> [2Fe-2S] iron-sulfur cluster + 2 5'-Deoxyadenosine + 2 Fe2+ + Lipoate (protein bound) + 2 L-Methionine + NADH  (cytosol)
   Genes: PP_4800

128. Lipoyl octanoyl transferase (LIPOCT)
   H+ + Octanoyl-ACP (n-C8:0ACP) -> Acyl carrier protein + Octanoate (protein bound)  (cytosol)
   Genes: PP_4801

129. Malonyl CoA methyltransferase (MALCOAMT)
   S-Adenosyl-L-methionine + Malonyl CoA -> S-Adenosyl-L-homocysteine + Malonyl-CoA methyl ester  (cytosol)
   Genes: PP_0365

130. 3 Oxo glutaryl ACP methyl ester synthase (OGMEACPS)
   H+ + Malonyl-[acyl-carrier protein] + Malonyl-CoA methyl ester -> CO2 + CoA + 3-Oxo-glutaryl-[acyl-carrier protein] methyl ester  (cytosol)
   Genes: PP_4379 or PP_4545

131. 3 Oxo glutaryl ACP methyl ester reductase (OGMEACPR), EC 1.1.1.100
   H+ + NADPH + 3-Oxo-glutaryl-[acyl-carrier protein] methyl ester -> 3-Hydroxyglutaryl-[acyl-carrier protein] methyl ester + NADP+  (cytosol)
   Genes: PP_1914

132. 3 Oxo glutaryl ACP methyl ester dehydratase (OGMEACPD), EC 4.2.1.59
   3-Hydroxyglutaryl-[acyl-carrier protein] methyl ester -> Enoylglutaryl-[acyl-carrier protein] methyl ester + H2O  (cytosol)
   Genes: PP_1602

133. Enoylglutaryl ACP methyl ester reductase (EGMEACPR), EC 1.3.1.10
   Enoylglutaryl-[acyl-carrier protein] methyl ester + H+ + NADPH -> Glutaryl-[acyl-carrier protein] methyl ester + NADP+  (cytosol)

134. 3 Oxo pimeloyl ACP methyl ester synthase (OPMEACPS), EC 2.3.1.41
   Glutaryl-[acyl-carrier protein] methyl ester + H+ + Malonyl-[acyl-carrier protein] -> Acyl carrier protein + CO2 + 3-Oxo-pimeloyl-[acyl-carrier protein] methyl ester  (cytosol)
   Genes: PP_4175

135. 3 Oxo pimeloyl ACP methyl ester reductase (OPMEACPR), EC 1.1.1.100
   H+ + NADPH + 3-Oxo-pimeloyl-[acyl-carrier protein] methyl ester -> 3-Hydroxypimeloyl-[acyl-carrier protein] methyl ester + NADP+  (cytosol)
   Genes: PP_1914

136. 3 Oxo pimeloyl ACP methyl ester dehydratase (OPMEACPD), EC 4.2.1.59
   3-Hydroxypimeloyl-[acyl-carrier protein] methyl ester -> Enoylpimeloyl-[acyl-carrier protein] methyl ester + H2O  (cytosol)
   Genes: PP_1602

137. Enoylpimeloyl ACP methyl ester reductase (EPMEACPR), EC 1.3.1.10
   Enoylpimeloyl-[acyl-carrier protein] methyl ester + H+ + NADPH -> NADP+ + Pimeloyl-[acyl-carrier protein] methyl ester  (cytosol)

138. Pimeloyl ACP methyl ester esterase (PMEACPE), EC 3.1.1.85
   H2O + Pimeloyl-[acyl-carrier protein] methyl ester -> Methanol + Pimeloyl-[acyl-carrier protein]  (cytosol)
   Genes: PP_0364

139. 3 methyl 2 oxobutanoate hydroxymethyltransferase (MOHMT), EC 2.1.2.11
   3-Methyl-2-oxobutanoate + H2O + 5,10-Methylenetetrahydrofolate -> 2-Dehydropantoate + 5,6,7,8-Tetrahydrofolate  (cytosol)
   Genes: PP_4699

140. 2 dehydropantoate 2 reductase (DPR), EC 1.1.1.169
   2-Dehydropantoate + H+ + NADPH -> NADP+ + (R)-Pantoate  (cytosol)
   Genes: PP_2998 or PP_1351 or PP_2325

141. pantothenate synthase (PANTS), EC 6.3.2.1
   Beta-Alanine + ATP + (R)-Pantoate -> AMP + H+ + (R)-Pantothenate + Diphosphate  (cytosol)
   Genes: PP_4700

142. pantothenate kinase (PNTK), EC 2.7.1.33
   ATP + (R)-Pantothenate -> D-4'-Phosphopantothenate + ADP + H+  (cytosol)
   Genes: PP_0438

143. phosphopantothenate cysteine ligase (PPNCL2), EC 6.3.2.5
   D-4'-Phosphopantothenate + CTP + L-Cysteine -> N-((R)-4-Phosphopantothenoyl)-L-cysteine + CMP + H+ + Diphosphate  (cytosol)
   Genes: PP_5285

144. phosphopantothenoylcysteine decarboxylase (PPCDC), EC 4.1.1.36
   N-((R)-4-Phosphopantothenoyl)-L-cysteine + H+ -> CO2 + Pantetheine 4'-phosphate  (cytosol)
   Genes: PP_5285

145. pantetheine phosphate adenylyltransferase (PTPATi), EC 2.7.7.3
   ATP + H+ + Pantetheine 4'-phosphate -> Dephospho-CoA + Diphosphate  (cytosol)
   Genes: PP_5123

146. dephospho CoA kinase (DPCOAK), EC 2.7.1.24
   ATP + Dephospho-CoA -> ADP + CoA + H+  (cytosol)
   Genes: PP_0631

147. NAD diphosphatase (NADDP), EC 3.6.1.22
   H2O + NAD+ -> AMP + 2 H+ + NMN  (cytosol)
   Genes: PP_4029

148. nicotinamide nucleotide adenylyltransferase (NMNAT), EC 2.7.7.1
   ATP + H+ + NMN -> NAD+ + Diphosphate  (cytosol)
   Genes: PP_4810

149. nicotinamide nucleotide amidase (NMNDA), EC 3.5.1.42
   H2O + NMN -> Ammonium + Nicotinate D-ribonucleotide  (cytosol)
   Genes: PP_1628

150. NMN nucleosidase (NMNN), EC 3.2.2.14
   H2O + NMN -> H+ + Nicotinamide + Alpha-D-Ribose 5-phosphate  (cytosol)
   Genes: Nuh [PP_2460]

151. NAD kinase (NADK), EC 2.7.1.23
   ATP + NAD+ -> ADP + H+ + NADP+  (cytosol)
   Genes: PP_2012

152. NAD nucleosidase (NADN), EC 3.2.2.5
   H2O + NAD+ -> ADPribose + H+ + Nicotinamide  (cytosol)

153. NAD synthase nh3 (NADS1), EC 6.3.1.5
   ATP + Deamino-NAD+ + Ammonium -> AMP + H+ + NAD+ + Diphosphate  (cytosol)
   Genes: PP_4869

154. pyridoxamine kinase (PYDAMK), EC 2.7.1.35
   ATP + Pyridoxamine -> ADP + H+ + Pyridoxamine 5'-phosphate  (cytosol)
   Genes: PP_5357

155. pyridoxamine 5 phosphate oxidase (PYAM5PO), EC 1.4.3.5
   H2O + O2 + Pyridoxamine 5'-phosphate -> Hydrogen peroxide + Ammonium + Pyridoxal 5'-phosphate  (cytosol)
   Genes: PP_1129

156. pyridoxal kinase (PYDXK), EC 2.7.1.35
   ATP + Pyridoxal -> ADP + H+ + Pyridoxal 5'-phosphate  (cytosol)
   Genes: PP_5357

157. pyridoxine kinase (PYDXNK), EC 2.7.1.35
   ATP + Pyridoxine -> ADP + H+ + Pyridoxine 5'-phosphate  (cytosol)
   Genes: PP_5357

158. SUF Cysteine desulfuration (SCYSDS)
   L-Cysteine + SufSE sulfur acceptor complex -> L-Alanine + SufSE with bound sulfur  (cytosol)
   Genes: PP_1529 and PP_1528

159. Aspartate 1-decarboxylase (ASP1DC), EC 4.1.1.11, 4.1.1.15
   L-Aspartate + H+ -> Beta-Alanine + CO2  (cytosol)
   Genes: 31800_00920